One subsystem of Alcanivorax-pacificus (paromita98/RECONSTRUCTION-OF-GENOME-SCALE-METABOLIC-MODEL), a genome-scale metabolic model of Isoalcanivorax pacificus: 6 reactions and 2 genes.

- ATP + CoA + 4-Coumarate -> PPi + H+ + AMP + 4-Coumaroyl-CoA in the cytosol. 4-Coumarate:CoA ligase (AMP-forming) (EC 6.2.1.12), no gene assigned.
- ATP + CoA + Caffeate -> PPi + H+ + AMP + Caffeoyl-CoA in the cytosol. Caffeate:CoA ligase (AMP-forming) (EC 6.2.1.12), no gene assigned.
- ATP + CoA + Ferulate -> PPi + H+ + AMP + Feruloyl-CoA in the cytosol. Ferulate:CoA ligase (AMP-forming) (EC 6.2.1.34), encoded by NZ_CP004387_1_1498127_1499629 or NZ_CP004387_1_2578865_2577330.
- ATP + CoA + Sinapate -> PPi + H+ + AMP + Sinapoyl-CoA in the cytosol. Sinapate:CoA ligase (AMP-forming) (EC 6.2.1.12), no gene assigned.
- ATP + CoA + (E)-Cinnamate -> PPi + H+ + AMP + Cinnamoyl-CoA in the cytosol. trans-Cinnamate:CoA ligase (AMP-forming) (EC 6.2.1.12), no gene assigned.
- ATP + CoA + 5-Hydroxyferulate -> PPi + AMP + 5-Hydroxyferuloyl-CoA in the cytosol. 4-coumarate:CoA ligase (AMP-forming) (EC 6.2.1.12), no gene assigned.

Genes: NZ_CP004387_1_1498127_1499629, NZ_CP004387_1_2578865_2577330

Subsystem: avenanthramide biosynthesis